One subsystem of Path2Models BMID000000140269, a genome-scale metabolic model of Pongo abelii: 1 reaction and 1 gene.
The model assigns no subsystems; reactions are grouped by the KEGG pathway of their KEGG reaction, so a group may be only a fragment of its pathway. Arrows are two-way because the pipeline did not curate directions.

1. 4-fluoromuconolactone lactonohydrolase, EC 3.1.1.45
   H2O + 4-Fluoromuconolactone <-> 2 H(+) + maleylacetate + fluoride  (intracellular)
   Genes: CMBL

Subsystem: Fluorobenzoate degradation